One subsystem of SRR9206203.asm1 (Gibbons-Lab/2021_microbiome_course_data), a genome-scale metabolic model of an organism or community that the file does not name: 3 reactions and 4 genes.
The model file names no subsystems; reactions are grouped by the subsystem or pathway that their identifiers have in BiGG, VMH, KEGG or MetaCyc, so a group may be only a fragment of its pathway.

- Chorismate + Ammonium => Anthranilate + H2O + H+ + Pyruvate in the cytosol. Anthranilate synthase 2 (EC 4.1.3.27), encoded by k141_85_46 or k141_85_47 or (k141_85_46 and k141_85_47). KEGG R00985; MetaNetX MNXR95844.
- L-Arogenate => CO2 + H2O + L-Phenylalanine in the cytosol. L-Arogenate hydro-lyase (EC 4.2.1.51, 4.2.1.91), encoded by k141_248_102. Rhea 12536, 12537; KEGG R00691; MetaNetX MNXR95958.
- Nicotinamide adenine dinucleotide phosphate + Quinate <=> 3-Dehydroquinate + H+ + Nicotinamide adenine dinucleotide phosphate - reduced in the cytosol. Quinate dehydrogenase  NADP, encoded by k141_576_123.

Subsystem: Phenylalanine, tyrosine and tryptophan biosynthesis